One subsystem of Skeletal Muscle ['T1(81358)'] (ACabbia/tissueModels-distance), a genome-scale metabolic model of an organism or community that the file does not name: 9 reactions and 18 genes.
The model file names no subsystems; reactions are grouped by the subsystem or pathway that their identifiers have in BiGG, VMH, KEGG or MetaCyc, so a group may be only a fragment of its pathway.

1. 3-Aminopropanoate:2-oxoglutarate aminotransferase (m), EC 2.6.1.19, 2.6.1.55
   2-oxoglutarate(2-) + beta-alanine <=> L-glutamate(1-) + 3-oxopropanoate  (mitochondrion)
   Genes: HGNC:23

2. Propenoyl-CoA hydrolase (m), EC 4.2.1.116, 4.2.1.17
   H2O + acryloyl-CoA(4-) => 3-hydroxypropanoyl-CoA(4-)  (mitochondrion)
   Genes: HGNC:3151 or HGNC:3247 or (HGNC:4801 and HGNC:4803) or HGNC:890

3. 3-hydroxyisobutyryl-CoA hydrolase beta-Alanine metabolism / Propanoate metabolism EC:3.1.2.4
   3-hydroxypropanoyl-CoA(4-) + H2O => 3-hydroxypropionate + coenzyme A(4-) + H+  (mitochondrion)
   Genes: HGNC:4908

4. Spermidine:(acceptor) oxidoreductase
   H2O + dioxygen + spermidine(3+) => trimethylenediaminium + 4-ammoniobutanal + hydrogen peroxide  (cytoplasm)

5. 1,3-Diaminopropane:oxygen oxidoreductase (deaminating)
   trimethylenediaminium + H2O + dioxygen => 3-aminopropanal + hydrogen peroxide + ammonium  (cytoplasm)
   Genes: HGNC:549 or HGNC:550 or HGNC:80

6. beta-Aminopropion aldehyde:NAD+ oxidoreductase
   3-aminopropanal + H2O + NAD(1-) => beta-alanine + 2 H+ + NADH(2-)  (cytoplasm)
   Genes: HGNC:15472 or HGNC:402 or HGNC:403 or HGNC:412 or HGNC:877

7. L-Histidine:beta-alanine ligase (AMP-forming) Alanine and aspartate metabolism / Histidine metabolism / beta-Alanine metabolism EC:6.3.2.11
   beta-alanine + ATP(4-) + L-histidine => AMP(2-) + carnosine + H+ + diphosphate(3-)  (cytoplasm)
   Genes: HGNC:29268

8. Nalpha-(beta-alanyl)-L-histidine hydrolase IR
   carnosine + H2O => beta-alanine + L-histidine  (cytoplasm)
   Genes: HGNC:20675 or HGNC:24437

9. alpha-Aminobutyryl histidine hydrolase Urea cycle and metabolism of amino groups EC:3.4.13.3, EC 3.4.13.18, 3.4.13.20
   Homocarnosine + H2O => gamma-aminobutyric acid + L-histidine  (cytoplasm)

Genes: HGNC:549, HGNC:550, HGNC:80, HGNC:23, HGNC:15472, HGNC:402, HGNC:403, HGNC:412, HGNC:877, HGNC:20675, HGNC:24437, HGNC:3151, HGNC:3247, HGNC:4801, HGNC:4803, HGNC:890, HGNC:29268, HGNC:4908

Subsystem: beta-Alanine metabolism